Pathway: Nucleotide metabolism - Geovibrio thiophilus
KEGG pathway gtl01232
Organism: Geovibrio thiophilus (Prokaryotes > Bacteria > Deferribacterota > Geovibrio)
Genes are placed on KEGG's reference pathway by orthology. The organism may not use every step.
Class: Pathway map

[Guanine ribonucleotide biosynthesis, IMP => GDP,GTP (module M00050, complete in this genome)]
(1) IMP => Xanthosine 5'-phosphate. IMP + NAD+ + H2O <=> Xanthosine 5'-phosphate + NADH + H+ (R01130, EC 1.1.1.205). Catalysed by IMP dehydrogenase: guaB (EP073_12850).
(2) Xanthosine 5'-phosphate => GMP. ATP + Xanthosine 5'-phosphate + Ammonia <=> AMP + Diphosphate + GMP (R01230, EC 6.3.5.2). Catalysed by GMP synthase (glutamine-hydrolysing): EP073_03790, EP073_12845. Alternatively: ATP + Xanthosine 5'-phosphate + L-Glutamine + H2O <=> AMP + Diphosphate + GMP + L-Glutamate (R01231, EC 6.3.5.2). Catalysed by GMP synthase (glutamine-hydrolysing): EP073_03790, EP073_12845.
(3) GMP <=> GDP. ATP + GMP <=> ADP + GDP (R00332, EC 2.7.4.8). Catalysed by guanylate kinase: EP073_07195.
(4) GDP <=> GTP. ATP + GDP <=> ADP + GTP (R00330, EC 2.7.4.6). Catalysed by nucleoside-diphosphate kinase: EP073_13190.

[Pyrimidine ribonucleotide biosynthesis, UMP => UDP/UTP,CDP/CTP (module M00052, complete in this genome)]
(1) UMP <=> UDP. ATP + UMP <=> ADP + UDP (R00158, EC 2.7.4.22). Catalysed by uridylate kinase: EP073_12725.
(2) UDP <=> UTP. ATP + UDP <=> ADP + UTP (R00156, EC 2.7.4.6). Catalysed by nucleoside-diphosphate kinase: EP073_13190.
(3) UTP => CTP. ATP + UTP + Ammonia <=> ADP + Orthophosphate + CTP (R00571, EC 6.3.4.2). Catalysed by CTP synthase: EP073_06365. Alternatively: ATP + UTP + L-Glutamine + H2O <=> ADP + Orthophosphate + CTP + L-Glutamate (R00573, EC 6.3.4.2). Catalysed by CTP synthase: EP073_06365.
(4) CTP <=> CDP. ATP + CDP <=> ADP + CTP (R00570, EC 2.7.4.6). Catalysed by nucleoside-diphosphate kinase: EP073_13190.

[Adenine ribonucleotide biosynthesis, IMP => ADP,ATP (module M00049, complete in this genome)]
(1) IMP => N6-(1,2-Dicarboxyethyl)-AMP. GTP + IMP + L-Aspartate <=> GDP + Orthophosphate + N6-(1,2-Dicarboxyethyl)-AMP (R01135, EC 6.3.4.4). Catalysed by adenylosuccinate synthase: EP073_01540.
(2) N6-(1,2-Dicarboxyethyl)-AMP => AMP. N6-(1,2-Dicarboxyethyl)-AMP <=> Fumarate + AMP (R01083, EC 4.3.2.2). Catalysed by adenylosuccinate lyase: EP073_07710.
(3) AMP <=> ADP. ATP + AMP <=> 2 ADP (R00127, EC 2.7.4.3). Catalysed by adenylate kinase: EP073_05100.
(4) ADP <=> ATP. ATP + NDP <=> ADP + Nucleoside triphosphate (R00331, EC 2.7.4.6). Catalysed by nucleoside-diphosphate kinase: EP073_13190.

[Deoxyribonucleotide biosynthesis, ADP/GDP/CDP/UDP => dATP/dGTP/dCTP/dUTP (module M00053, partly present)]
(1) ADP => dADP. dADP + Thioredoxin disulfide + H2O <=> Thioredoxin + ADP (R02017, EC 1.17.4.1). Catalysed by ribonucleoside-diphosphate reductase alpha chain: EP073_09175.
(2) dADP <=> dATP. ATP + dADP <=> ADP + dATP (R01137, EC 2.7.4.6). Catalysed by nucleoside-diphosphate kinase: EP073_13190.
(3) New starting compound: GDP => dGDP. dGDP + Thioredoxin disulfide + H2O <=> GDP + Thioredoxin (R02019, EC 1.17.4.1). Catalysed by ribonucleoside-diphosphate reductase alpha chain: EP073_09175.
(4) dGDP <=> dGTP. ATP + dGDP <=> ADP + dGTP (R01857, EC 2.7.4.6). Catalysed by nucleoside-diphosphate kinase: EP073_13190.
(5) New starting compound: CDP => dCDP. dCDP + Thioredoxin disulfide + H2O <=> Thioredoxin + CDP (R02024, EC 1.17.4.1). Catalysed by ribonucleoside-diphosphate reductase alpha chain: EP073_09175.
(6) dCDP <=> dCTP. ATP + dCDP <=> ADP + dCTP (R02326, EC 2.7.4.6). Catalysed by nucleoside-diphosphate kinase: EP073_13190.
(7) New starting compound: UDP <=> dUDP. dUDP + Thioredoxin disulfide + H2O <=> Thioredoxin + UDP (R02018, EC 1.17.4.1). Catalysed by ribonucleoside-diphosphate reductase alpha chain: EP073_09175.
(8) dUDP <=> dUTP. ATP + dUDP <=> ADP + dUTP (R02331, EC 2.7.4.6). Catalysed by nucleoside-diphosphate kinase: EP073_13190.

[Pyrimidine deoxyribonucleotide biosynthesis, UDP => dTTP (module M00938, partly present)]
(1) UDP <=> dUDP. Reaction R02018 (EP073_09175), as in step 7 of module M00053.
(2) dUDP <=> dUTP. Reaction R02331 (EP073_13190), as in step 8 of module M00053.
(3) dUTP => dUMP. dUTP + H2O <=> dUMP + Diphosphate (R02100, EC 3.6.1.23). Catalysed by dUTP diphosphatase: EP073_06620.
(4) dUMP => dTMP. 5,10-Methylenetetrahydrofolate + dUMP + NADPH + H+ <=> Tetrahydrofolate + dTMP + NADP+ (R06613, EC 2.1.1.148). Catalysed by thymidylate synthase (FAD): EP073_11710.
(5) dTMP => dTDP. ATP + dTMP <=> ADP + dTDP (R02094, EC 2.7.4.9). Catalysed by dTMP kinase: tmk (EP073_00250).
(6) dTDP <=> dTTP. ATP + dTDP <=> ADP + dTTP (R02093, EC 2.7.4.6). Catalysed by nucleoside-diphosphate kinase: EP073_13190.

[Adenine ribonucleotide degradation, AMP => Urate (module M00958, partly present)]
(1) AMP => IMP. Reaction R00181. No gene is listed for this step.
(2) IMP => Inosine. IMP + H2O <=> Inosine + Orthophosphate (R01126, EC 3.1.3.5). Catalysed by 5'/3'-nucleotidase: surE (EP073_05745); 5'-nucleotidase / UDP-sugar diphosphatase: EP073_06935, nadN (EP073_07825).
(3) From the substrate of step 1: AMP => Adenosine. AMP + H2O <=> Adenosine + Orthophosphate (R00183, EC 3.1.3.5). Catalysed by 5'/3'-nucleotidase: surE; 5'-nucleotidase / UDP-sugar diphosphatase: EP073_06935, nadN.
(4) Adenosine => Inosine. Adenosine + H2O <=> Inosine + Ammonia (R01560, EC 3.5.4.4). Catalysed by purine-nucleoside/S-methyl-5'-thioadenosine phosphorylase / adenosine deaminase: EP073_06675.
(5) Inosine <=> Hypoxanthine. Inosine + Orthophosphate <=> Hypoxanthine + alpha-D-Ribose 1-phosphate (R01863, EC 2.4.2.1). Catalysed by purine-nucleoside/S-methyl-5'-thioadenosine phosphorylase / adenosine deaminase: EP073_06675; purine/pyrimidine-nucleoside phosphorylase: EP073_08720.
(6) Hypoxanthine => Xanthine. Reaction R01768 or R01769. No gene is listed for this step.
(7) Xanthine => Urate. Reaction R02103 or R02107. No gene is listed for this step.

[Guanine ribonucleotide degradation, GMP => Urate (module M00959, partly present)]
(1) GMP => Guanosine. GMP + H2O <=> Guanosine + Orthophosphate (R01227, EC 3.1.3.5). Catalysed by 5'/3'-nucleotidase: surE; 5'-nucleotidase / UDP-sugar diphosphatase: EP073_06935, nadN.
(2) Guanosine <=> Guanine. Guanosine + Orthophosphate <=> Guanine + alpha-D-Ribose 1-phosphate (R02147, EC 2.4.2.1). Catalysed by purine-nucleoside/S-methyl-5'-thioadenosine phosphorylase / adenosine deaminase: EP073_06675; purine/pyrimidine-nucleoside phosphorylase: EP073_08720.
(3) Guanine => Xanthine. Reaction R01676. No gene is listed for this step.
(4) Xanthine => Urate. Reaction R02103 or R02107. No gene is listed for this step.

[Further reactions]
  Hypoxanthine => IMP. IMP + Diphosphate <=> Hypoxanthine + 5-Phospho-alpha-D-ribose 1-diphosphate (R01132, EC 2.4.2.8). Catalysed by hypoxanthine phosphoribosyltransferase: hpt (EP073_06320).
  dGMP => Deoxyguanosine. dGMP + H2O <=> Deoxyguanosine + Orthophosphate (R01968, EC 3.1.3.5). Catalysed by 5'/3'-nucleotidase: surE; 5'-nucleotidase / UDP-sugar diphosphatase: EP073_06935, nadN.
  Guanine => GMP. GMP + Diphosphate <=> Guanine + 5-Phospho-alpha-D-ribose 1-diphosphate (R01229, EC 2.4.2.22, 2.4.2.8). Catalysed by hypoxanthine phosphoribosyltransferase: hpt; xanthine phosphoribosyltransferase: xpt (EP073_07115).
  dGMP <=> dGDP. ATP + dGMP <=> ADP + dGDP (R02090, EC 2.7.4.8). Catalysed by guanylate kinase: EP073_07195.
  Uracil => UMP. UMP + Diphosphate <=> Uracil + 5-Phospho-alpha-D-ribose 1-diphosphate (R00966, EC 2.4.2.9). Catalysed by uracil phosphoribosyltransferase: EP073_04700; pyrimidine operon attenuation protein / uracil phosphoribosyltransferase: pyrR (EP073_07790).
  UMP => Uridine. UMP + H2O <=> Uridine + Orthophosphate (R00963, EC 3.1.3.5). Catalysed by 5'/3'-nucleotidase: surE; 5'-nucleotidase / UDP-sugar diphosphatase: EP073_06935, nadN.
  Uridine <=> Uracil. Uridine + Orthophosphate <=> Uracil + alpha-D-Ribose 1-phosphate (R01876, EC 2.4.2.2). Catalysed by purine/pyrimidine-nucleoside phosphorylase: EP073_08720.
  CMP => Cytidine. CMP + H2O <=> Cytidine + Orthophosphate (R00511, EC 3.1.3.5). Catalysed by 5'/3'-nucleotidase: surE; 5'-nucleotidase / UDP-sugar diphosphatase: EP073_06935, nadN.
  CMP <=> CDP. ATP + CMP <=> ADP + CDP (R00512, EC 2.7.4.25). Catalysed by CMP/dCMP kinase: EP073_13095.
  Cytidine <=> Cytosine. Cytidine + Orthophosphate <=> Cytosine + alpha-D-Ribose 1-phosphate (R02296, EC 2.4.2.2). Catalysed by purine/pyrimidine-nucleoside phosphorylase: EP073_08720.
  dCMP => dUMP. dCMP + H2O <=> dUMP + Ammonia (R01663, EC 3.5.4.12). Catalysed by dCMP deaminase: EP073_09315.
  dUMP => dUDP. ATP + dUMP <=> ADP + dUDP (R02098, EC 2.7.4.9). Catalysed by dTMP kinase: tmk.
  dUMP => Deoxyuridine. dUMP + H2O <=> Deoxyuridine + Orthophosphate (R02102, EC 3.1.3.5). Catalysed by 5'/3'-nucleotidase: surE; 5'-nucleotidase / UDP-sugar diphosphatase: EP073_06935, nadN.
  dCMP => Deoxycytidine. dCMP + H2O <=> Deoxycytidine + Orthophosphate (R01664, EC 3.1.3.5). Catalysed by 5'/3'-nucleotidase: surE; 5'-nucleotidase / UDP-sugar diphosphatase: EP073_06935, nadN.
  dCMP <=> dCDP. ATP + dCMP <=> ADP + dCDP (R01665, EC 2.7.4.25). Catalysed by CMP/dCMP kinase: EP073_13095.
  dTMP => Thymidine. dTMP + H2O <=> Thymidine + Orthophosphate (R01569, EC 3.1.3.5). Catalysed by 5'/3'-nucleotidase: surE; 5'-nucleotidase / UDP-sugar diphosphatase: EP073_06935, nadN.
  Thymidine <=> Thymine. Thymidine + Orthophosphate <=> Thymine + 2-Deoxy-D-ribose 1-phosphate (R01570, EC 2.4.2.2). Catalysed by purine/pyrimidine-nucleoside phosphorylase: EP073_08720.
  dTTP => dTMP. dTTP + H2O <=> dTMP + Diphosphate (R11323, EC 3.6.1.9, 3.6.1.-). Catalysed by nucleoside triphosphate diphosphatase: EP073_11865; nucleoside triphosphate pyrophosphatase: maf (EP073_08080).
  Adenosine <=> Adenine. Adenosine + Orthophosphate <=> Adenine + alpha-D-Ribose 1-phosphate (R01561, EC 2.4.2.1). Catalysed by purine-nucleoside/S-methyl-5'-thioadenosine phosphorylase / adenosine deaminase: EP073_06675; purine/pyrimidine-nucleoside phosphorylase: EP073_08720.
  Xanthine => Xanthosine 5'-phosphate. Xanthosine 5'-phosphate + Diphosphate <=> Xanthine + 5-Phospho-alpha-D-ribose 1-diphosphate (R02142, EC 2.4.2.22, 2.4.2.8). Catalysed by hypoxanthine phosphoribosyltransferase: hpt; xanthine phosphoribosyltransferase: xpt.
  Xanthosine 5'-phosphate => Xanthosine. Xanthosine 5'-phosphate + H2O <=> Xanthosine + Orthophosphate (R02719, EC 3.1.3.5). Catalysed by 5'/3'-nucleotidase: surE; 5'-nucleotidase / UDP-sugar diphosphatase: EP073_06935, nadN.
  Xanthosine <=> Xanthine. Xanthosine + Orthophosphate <=> Xanthine + alpha-D-Ribose 1-phosphate (R02297, EC 2.4.2.1). Catalysed by purine/pyrimidine-nucleoside phosphorylase: EP073_08720.
  ATP => AMP. ATP + H2O <=> AMP + Diphosphate (R00087, EC 3.6.1.9). Catalysed by nucleoside triphosphate diphosphatase: EP073_11865.
  ATP => dATP. ATP + Formate <=> dATP + CO2 + H2O (R11634, EC 1.1.98.6). Catalysed by ribonucleoside-triphosphate reductase (formate): EP073_03005.
  GTP => GMP. GTP + H2O <=> GMP + Diphosphate (R00426, EC 3.6.1.9). Catalysed by nucleoside triphosphate diphosphatase: EP073_11865.
  GTP => dGTP. GTP + Formate <=> dGTP + CO2 + H2O (R11633, EC 1.1.98.6). Catalysed by ribonucleoside-triphosphate reductase (formate): EP073_03005.
  UTP => UMP. UTP + H2O <=> UMP + Diphosphate (R00662, EC 3.6.1.9, 3.6.1.-). Catalysed by nucleoside triphosphate diphosphatase: EP073_11865; nucleoside triphosphate pyrophosphatase: maf.
  UTP => dUTP. UTP + Formate <=> dUTP + CO2 + H2O (R11635, EC 1.1.98.6). Catalysed by ribonucleoside-triphosphate reductase (formate): EP073_03005.
  CTP => CMP. CTP + H2O <=> CMP + Diphosphate (R00515, EC 3.6.1.9, 3.6.1.-). Catalysed by nucleoside triphosphate diphosphatase: EP073_11865; nucleoside triphosphate pyrophosphatase: maf.
  CTP => dCTP. CTP + Formate <=> dCTP + CO2 + H2O (R11636, EC 1.1.98.6). Catalysed by ribonucleoside-triphosphate reductase (formate): EP073_03005.
  XTP => Xanthosine 5'-phosphate. XTP + H2O <=> Xanthosine 5'-phosphate + Diphosphate (R02720, EC 3.6.1.66). Catalysed by XTP/dITP diphosphohydrolase: rdgB (EP073_12955).
  dIDP <=> dITP. ATP + dIDP <=> ADP + dITP (R03530, EC 2.7.4.6). Catalysed by nucleoside-diphosphate kinase: EP073_13190.
  dITP => 2'-Deoxyinosine 5'-phosphate. dITP + H2O <=> 2'-Deoxyinosine 5'-phosphate + Diphosphate (R03531, EC 3.6.1.66). Catalysed by XTP/dITP diphosphohydrolase: rdgB.
  2'-Deoxyinosine 5'-phosphate => Deoxyinosine. 2'-Deoxyinosine 5'-phosphate + H2O <=> Deoxyinosine + Orthophosphate (R12958, EC 3.1.3.5). Catalysed by 5'/3'-nucleotidase: surE; 5'-nucleotidase / UDP-sugar diphosphatase: EP073_06935, nadN.
  IDP <=> ITP. ATP + IDP <=> ADP + ITP (R00722, EC 2.7.4.6). Catalysed by nucleoside-diphosphate kinase: EP073_13190.
  dAMP <=> dADP. ATP + dAMP <=> ADP + dADP (R01547, EC 2.7.4.3). Catalysed by adenylate kinase: EP073_05100.
  dAMP => Deoxyadenosine. dAMP + H2O <=> Deoxyadenosine + Orthophosphate (R02088, EC 3.1.3.5). Catalysed by 5'/3'-nucleotidase: surE; 5'-nucleotidase / UDP-sugar diphosphatase: EP073_06935, nadN.

[Modules complete in this genome]
  Adenine ribonucleotide biosynthesis, IMP => ADP,ATP (M00049)
  Guanine ribonucleotide biosynthesis, IMP => GDP,GTP (M00050)
  Pyrimidine ribonucleotide biosynthesis, UMP => UDP/UTP,CDP/CTP (M00052)
